filtered-Reactions.tbl (DriesClose/Validation-PaRMMoSaHN): glycolysis V (Pyrococcus)
Organism: an organism or community that the file does not name
19 reactions and 6 genes.

1. 2-phospho-D-glycerate hydro-lyase (phosphoenolpyruvate-forming) (rxn00459_c0), EC 4.2.1.11
   2-Phospho-D-glycerate ⇌ H2O + Phosphoenolpyruvate  (cytosol)
   Genes: MAHDIM_02005 or MAHDIM_03710

2. ATP:pyruvate 2-O-phosphotransferase (rxn00148_c0), EC 2.7.1.40
   H+ + ADP + Phosphoenolpyruvate → Pyruvate + ATP  (cytosol)
   Genes: MAHDIM_07585

3. GTP:pyruvate 2-O-phosphotransferase (rxn00304_c0), EC 2.7.1.40
   H+ + Phosphoenolpyruvate + GDP → Pyruvate + GTP  (cytosol)
   Genes: MAHDIM_07585

4. CTP:pyruvate 2-O-phosphotransferase (rxn00411_c0), EC 2.7.1.40
   H+ + Phosphoenolpyruvate + CDP → Pyruvate + CTP  (cytosol)
   Genes: MAHDIM_07585

5. UTP:pyruvate 2-O-phosphotransferase (rxn00460_c0), EC 2.7.1.40
   H+ + UDP + Phosphoenolpyruvate → Pyruvate + UTP  (cytosol)
   Genes: MAHDIM_07585

6. ITP:pyruvate 2-O-phosphotransferase (rxn00517_c0), EC 2.7.1.40
   H+ + Phosphoenolpyruvate + IDP → Pyruvate + ITP  (cytosol)
   Genes: MAHDIM_07585

7. dATP:pyruvate 2-O-phosphotransferase (rxn00840_c0), EC 2.7.1.40
   H+ + Phosphoenolpyruvate + dADP → Pyruvate + dATP  (cytosol)
   Genes: MAHDIM_07585

8. dGTP:pyruvate 2-O-phosphotransferase (rxn01354_c0), EC 2.7.1.40
   H+ + Phosphoenolpyruvate + dGDP → Pyruvate + dGTP  (cytosol)
   Genes: MAHDIM_07585

9. NTP:pyruvate O2-phosphotransferase (rxn01667_c0), EC 2.7.1.40
   H+ + Phosphoenolpyruvate + NDP → Pyruvate + NTP  (cytosol)
   Genes: MAHDIM_07585

10. D-glucose-6-phosphate aldose-ketose-isomerase (rxn00558_c0), EC 5.3.1.9
   D-glucose-6-phosphate ⇌ D-fructose-6-phosphate  (cytosol)
   Genes: MAHDIM_12300

11. beta-D-Glucose 6-phosphate ketol-isomerase (rxn02380_c0), EC 5.3.1.9
   beta-D-Glucose 6-phosphate ⇌ D-fructose-6-phosphate  (cytosol)
   Genes: MAHDIM_12300

12. D-fructose-1,6-bisphosphate D-glyceraldehyde-3-phosphate-lyase (glycerone-phosphate-forming) (rxn00786_c0), EC 4.1.2.13, 4.1.2.7
   D-fructose-1,6-bisphosphate ⇌ Glycerone-phosphate + Glyceraldehyde3-phosphate  (cytosol)
   Genes: MAHDIM_11065

13. D-glyceraldehyde-3-phosphate aldose-ketose-isomerase (rxn00747_c0), EC 5.3.1.1
   Glyceraldehyde3-phosphate ⇌ Glycerone-phosphate  (cytosol)
   Genes: MAHDIM_06465

14. Sedoheptulose 1,7-bisphosphate D-glyceraldehyde-3-phosphate-lyase (rxn01334_c0), EC 4.1.2.13, 4.1.2.7
   Sedoheptulose 1,7-bisphosphate ⇌ Glycerone-phosphate + D-Erythrose4-phosphate  (cytosol)
   Genes: MAHDIM_11065

15. D-Fructose 1-phosphate D-glyceraldehyde-3-phosphate-lyase (rxn01870_c0), EC 4.1.2.13, 4.1.2.7
   D-fructose-1-phosphate ⇌ Glycerone-phosphate + D-Glyceraldehyde  (cytosol)
   Genes: MAHDIM_11065

16. beta-D-fructose-1,6-bisphosphate D-glyceraldehyde-3-phosphate-lyase (glycerone-phosphate-forming) (rxn15116_c0), EC 4.1.2.13, 4.1.2.7
   1,6-di-O-phosphonato-beta-D-fructofuranose ⇌ Glycerone-phosphate + Glyceraldehyde3-phosphate  (cytosol)
   Genes: MAHDIM_11065

17. alpha-D-Glucose 6-phosphate ketol-isomerase (rxn01977_c0), EC 5.3.1.9
   D-glucose-6-phosphate ⇌ beta-D-Glucose 6-phosphate  (cytosol)
   Genes: MAHDIM_12300

18. 3-Phospho-D-erythronate hydro-lyase (rxn02936_c0), EC 4.2.1.11
   3-Phospho-D-erythronate ⇌ H2O + Phosphoenol-4-deoxy-3-tetrulosonate  (cytosol)
   Genes: MAHDIM_02005 or MAHDIM_03710

19. alpha-D-Glucose 6-phosphate ketol-isomerase (rxn15364_c0), EC 5.3.1.9
   6-O-phosphonato-alpha-D-glucopyranose ⇌ 6-O-phosphonato-beta-D-fructofuranose  (cytosol)
   Genes: MAHDIM_12300

Genes: MAHDIM_07585, MAHDIM_02005, MAHDIM_03710, MAHDIM_12300, MAHDIM_06465, MAHDIM_11065